pputida_growth_product_cost (HamedRst/GEM-engine): Alternate Carbon Metabolism
Organism: Pseudomonas putida KT2440
55 reactions and 79 genes.
The model file names no subsystems; reactions are grouped by the subsystem or pathway that their identifiers have in BiGG, VMH, KEGG or MetaCyc, so a group may be only a fragment of its pathway.

reaction | equation | compartment | EC | gene rule | PMID
arabinose-5-phosphate isomerase | D-ribulose 5-phosphate(2-) <-> aldehydo-D-arabinose 5-phosphate(2-) | cytosol | 5.3.1.13 | kdsD [PP_0957] or PP_1806 | -
adenosine hydrolase | adenosine + H2O -> adenine + D-ribofuranose | cytosol | 3.2.2.8 | Nuh [PP_2460] | -
ribokinase | ATP(4-) + D-ribofuranose -> ADP(3-) + hydron + D-ribofuranose 5-phosphate(2-) | cytosol | 2.7.1.15 | rbsK [PP_2458] | -
alcohol dehydrogenase (glycerol) | D-glyceraldehyde + hydron + NADH(2-) <-> glycerol + NAD(1-) | cytosol | 1.1.1.1 | aldB-I [PP_0545] or PP_2694 or frmA [PP_1616] | -
glycerol kinase | ATP(4-) + glycerol -> ADP(3-) + sn-glycerol 3-phosphate(2-) + hydron | cytosol | 2.7.1.30 | glpK [PP_1075] | -
glycerol-3-phosphate dehydrogenase (NADP) | sn-glycerol 3-phosphate(2-) + NADP(3-) <-> glycerone phosphate(2-) + hydron + NADPH(4-) | cytosol | 1.1.1.94 | gpsA [PP_4169] | -
allantoate amidohydrolase | allantoate + 2 H2O + 2 hydron -> CO2 + 2 ammonium + (-)-ureidoglycolate | cytosol | 3.5.3.9 | allE [PP_3530] or PP_0614 or hyuC [PP_4034] | -
Hydroxypyruvate reductase (NADH) | hydron + 3-hydroxypyruvate + NADH(2-) <-> D-glycerate + NAD(1-) | cytosol | 1.1.1.29 | hprA [PP_0762] | -
aldehyde dehydrogenase (phenylacetaldehyde, NAD) | H2O + NAD(1-) + phenylacetaldehyde -> 2 hydron + NADH(2-) + phenylacetate | cytosol | 1.2.1.39 | aldB-II [PP_2680] or (peaE [PP_3463] and PP_3464 and PP_3465) | -
3-hydroxyadipyl-CoA dehydrogenase (NAD+) | (3S)-hydroxyadipyl-CoA(5-) + NAD(1-) <-> hydron + NADH(2-) + 3-oxoadipyl-CoA(5-) | cytosol | 1.1.1.157, 1.1.1.35 | paaH [PP_3282] | -
Hydroxypyruvate reductase (NADPH) | hydron + 3-hydroxypyruvate + NADPH(4-) -> D-glycerate + NADP(3-) | cytosol | 1.1.1, 1.1.1.79, 1.1.1.81 | ttuD [PP_4300] | -
aldehyde dehydrogenase (propanal, NADP) | H2O + NADP(3-) + propanal -> 2 hydron + NADPH(4-) + propionate | cytosol | - | - | -
ring 1,2-phenylacetyl-CoA epoxidase (NADPH) | hydron + NADPH(4-) + dioxygen + phenylacetyl-CoA(4-) -> H2O + NADP(3-) + 2-(1,2-epoxy-1,2-dihydrophenyl)acetyl-CoA(4-) | cytosol | - | paaE [PP_3274] and paaD [PP_3275] and paaC [PP_3276] and paaB [PP_3277] and paaA [PP_3278] | -
oxepin-CoA hydrolase/ 3-oxo-5,6-dehydrosuberyl-CoA semialdehyde dehydrogenase (NADP+) | 2-oxepin-2(3H)-ylideneacetyl-CoA(4-) + 2 H2O + NADP(3-) -> 3-oxo-5,6-dehydrosuberyl-CoA(5-) + 2 hydron + NADPH(4-) | cytosol | - | paaZ [PP_3270] | -
3-oxo-5,6-dehydrosuberyl-CoA thiolase | 3-oxo-5,6-dehydrosuberyl-CoA(5-) + coenzyme A(4-) -> 2,3-didehydroadipoyl-CoA(5-) + acetyl-CoA(4-) | cytosol | 2.3.1.223 | paaG [PP_3283] and paaJ [PP_3280] | -
2,3-dehydroadipyl-CoA hydratase | 2,3-didehydroadipoyl-CoA(5-) + H2O <-> (3S)-hydroxyadipyl-CoA(5-) | cytosol | 4.2.1.17 | paaF [PP_3284] | -
NADPH-dependent curcumin reductase | curcumin + hydron + NADPH(4-) -> dihydrocurcumin + NADP(3-) | cytosol | - | PP_2476 | -
NADPH-dependent dihydrocurcumin reductase | dihydrocurcumin + hydron + NADPH(4-) -> NADP(3-) + tetrahydrocurcumin | cytosol | - | PP_2476 | -
aldehyde dehydrogenase (acetaldehyde, NADP) | acetaldehyde + H2O + NADP(3-) -> acetate + 2 hydron + NADPH(4-) | cytosol | 1.2.1.-, 1.2.1.4, 1.2.1.5 | PP_2492 | -
ring 1,2-epoxyphenylacetyl-CoA isomerase (oxepin-CoA forming) | 2-(1,2-epoxy-1,2-dihydrophenyl)acetyl-CoA(4-) <-> 2-oxepin-2(3H)-ylideneacetyl-CoA(4-) | cytosol | - | paaG [PP_3283] | -
phenylacetate-CoA ligase | ATP(4-) + coenzyme A(4-) + phenylacetate -> adenosine 5'-monophosphate(2-) + phenylacetyl-CoA(4-) + diphosphate(3-) | cytosol | 6.2.1.30 | paaK [PP_3279] | -
aldehyde dehydrogenase (acetaldehyde, NAD) | acetaldehyde + H2O + NAD(1-) -> acetate + 2 hydron + NADH(2-) | cytosol | 1.2.1.3 | PP_2589 or aldB-I [PP_0545] or PP_2694 | -
aldehyde dehydrogenase (butanal, NAD) | butanal + H2O + NAD(1-) -> butyrate + 2 hydron + NADH(2-) | cytosol | - | - | -
lactaldehyde dehydrogenase | H2O + (S)-lactaldehyde + NAD(1-) -> 2 hydron + (S)-lactate + NADH(2-) | cytosol | 1.2.1.21 | aldB-I [PP_0545] or PP_2694 | -
phosphopentomutase | alpha-D-ribose 1-phosphate(2-) <-> D-ribofuranose 5-phosphate(2-) | cytosol | 5.4.2.7 | cpsG [PP_1777] or algC [PP_5288] | -
altronate hydrolase | D-altronate -> 2-dehydro-3-deoxy-D-gluconate + H2O | cytosol | 4.2.1.7 | PP_2834 | -
2-dehydro-3-deoxygluconokinase | 2-dehydro-3-deoxy-D-gluconate + ATP(4-) -> 2-dehydro-3-deoxy-6-phosphonato-D-gluconate(3-) + ADP(3-) + hydron | cytosol | 2.7.1.45 | kguK [PP_3378] | -
Cytidine hydrolase | cytidine + H2O -> cytosine + D-ribofuranose | cytosol | 3.2.2.8 | Nuh [PP_2460] | -
fructose-1-phosphate kinase | ATP(4-) + beta-D-fructofuranose 1-phosphate(2-) -> ADP(3-) + beta-D-fructofuranose 1,6-bisphosphate(4-) + hydron | cytosol | 2.7.1.56 | fruK [PP_0794] | -
glycerol-2-phosphate phosphatase | glycerol 2-phosphate(2-) + H2O -> glycerol + phosphate | cytosol | 3.1.3.19 | suhB [PP_0838] | -
galactarate dehydratase | galactarate(2-) -> 5-dehydro-4-deoxy-D-glucarate(2-) + H2O | cytosol | 4.2.1.42 | garD [PP_3601] | -
gamma-glutamyl-gamma-aminobutyric acid hydrolase | 4-(L-gamma-glutamylamino)butanoate + H2O -> gamma-aminobutyric acid + L-glutamate(1-) | cytosol | 3.5.1.94 | PP_3598 or PP_5298 or spuA [PP_2179] or PP_1842 | -
gamma glutamyl putrescine synthase | ATP(4-) + L-glutamate(1-) + 1,4-butanediammonium -> ADP(3-) + gamma-L-glutamylputrescinium(1+) + hydron + phosphate | cytosol | 6.3.1.11 | PP_3148 or PP_4399 or PP_4547 or spuB [PP_5183] or spuI [PP_5184] or puuA-II [PP_5299] or puuA-I [PP_2178] | -
gamma glutamyl putrescine oxidase | gamma-L-glutamylputrescinium(1+) + H2O + dioxygen -> gamma-glutamyl-gamma-aminobutyraldehyde + hydrogen peroxide + ammonium | cytosol | - | puuB [PP_2448] or PP_3146 or PP_4548 or PP_4020 or PP_5273 | -
glucarate dehydratase | D-glucarate(2-) -> 5-dehydro-4-deoxy-D-glucarate(2-) + H2O | cytosol | 4.2.1.40 | gudD [PP_4757] | -
hydroxypyruvate isomerase | 3-hydroxypyruvate <-> 2-hydroxy-3-oxopropanoate | cytosol | 5.3.1.22 | hyi [PP_4298] | -
2-methylcitrate synthase | H2O + oxaloacetate(2-) + propionyl-CoA(4-) -> 2-methylcitrate(3-) + coenzyme A(4-) + hydron | cytosol | 4.1.3.31 | prpC [PP_2335] | -
2-methylcitrate dehydratase | 2-methylcitrate(3-) -> (Z)-but-2-ene-1,2,3-tricarboxylate + H2O | cytosol | 4.2.1.79 | prpD [PP_2338] | -
2-methylisocitrate dehydratase | (Z)-but-2-ene-1,2,3-tricarboxylate + H2O <-> (2S,3R)-3-hydroxybutane-1,2,3-tricarboxylate | cytosol | 4.2.1.99 | acnA-II [PP_2336] | -
methylisocitrate lyase | (2S,3R)-3-hydroxybutane-1,2,3-tricarboxylate <-> pyruvate + succinate(2-) | cytosol | 4.1.3.30 | mmgF [PP_2334] | -
Propanoyl-CoA: succinate CoA-transferase | propionyl-CoA(4-) + succinate(2-) -> propionate + succinyl-CoA(5-) | cytosol | 2.8.3.1 | scpC [PP_0154] | -
maltose trehalose isomerase | alpha,alpha-trehalose <-> maltose | cytosol | 5.4.99.6 | treSB [PP_4059] or treSA [PP_2918] | -
2-oxopent-4-enoate hydratase | H2O + 2-oxopent-4-enoate -> (S)-4-hydroxy-2-oxopentanoate | cytosol | 4.2.1.80 | pWW0_094 | -
4-hydroxy-2-oxopentanoate aldolase | (S)-4-hydroxy-2-oxopentanoate -> acetaldehyde + pyruvate | cytosol | 4.1.2, 4.1.2.n4, 4.1.3.39 | pWW0_092 | -
Phosphoglycolate phosphatase | 2-phosphonatoglycolate(3-) + H2O -> glycolate + phosphate | cytosol | 3.1.3.18 | PP_0416 or gph [PP_1764] | -
phosphoglucomutase | D-glucopyranose 1-phosphate(2-) <-> D-glucopyranose 6-phosphate(2-) | cytosol | 5.4.2.2 | cpsG [PP_1777] or algC [PP_5288] or pgm [PP_3578] | -
phosphomannomutase | alpha-D-mannose 1-phosphate(2-) <-> alpha-D-mannose 6-phosphate(2-) | cytosol | 5.4.2.8 | cpsG [PP_1777] or algC [PP_5288] | -
mannose-6-phosphate isomerase | alpha-D-mannose 6-phosphate(2-) <-> beta-D-fructofuranose 6-phosphate(2-) | cytosol | 5.3.1.8 | algA [PP_1277] or PP_1776 | -
Phosphate acetyltransferase | phosphate + propionyl-CoA(4-) -> coenzyme A(4-) + propanoyl phosphate(2-) | cytosol | 2.3.1.222, 2.3.1.8 | pta [PP_0774] | -
ribose 1-phosphokinase | ATP(4-) + alpha-D-ribose 1-phosphate(2-) -> ADP(3-) + hydron + alpha-D-ribose 1,5-bisphosphate(4-) | cytosol | - | - | -
ribose-1,5-bisphosphokinase | ATP(4-) + alpha-D-ribose 1,5-bisphosphate(4-) -> ADP(3-) + 5-O-phosphonato-alpha-D-ribofuranosyl diphosphate(5-) | cytosol | 2.7.4.23 | phnN [PP_4469] | -
Taurine dioxygenase | 2-oxoglutarate(2-) + dioxygen + taurine -> ammonioacetaldehyde + CO2 + hydron + sulfite + succinate(2-) | cytosol | 1.14.11.17 | atsK [PP_0230] or PP_0169 | -
UDPglucose 4-epimerase | UDP-alpha-D-glucose(2-) <-> UDP-alpha-D-galactose(2-) | cytosol | 5.1.3.2 | galE [PP_3129] or PP_0551 or wbpV [PP_1803] | -
Uridine hydrolase | H2O + uridine -> D-ribofuranose + uracil | cytosol | 3.2.2.8 | Nuh [PP_2460] | -
2-hydroxyethyldisulfide reductase | 2,2'-dithiodiethanol + 2 glutathionate(1-) -> glutathione disulfide(2-) + 2 mercaptoethanol | cytosol | - | PP_2933 | -